AGORA2 Lactobacillus oris F0423: Plant polysaccharide degradation
Organism: Lactobacillus oris F0423
6 reactions and 4 genes.
Reactions are grouped by the subsystem they have in other AGORA2 strains.

1. arabinotriose arabinosidase, EC 3.2.1.55
   Arabinotriose + 2 H2O -> 3 L-arabinose  (extracellular)
   Genes: g.28499.CDS.1102 or g.28499.CDS.1417
   MetaNetX MNXR80461

2. a-galactosidase (melibiose), EC 3.2.1.22
   H2O + Melibiose -> D-Galactose + D-glucose  (cytoplasm)
   Genes: g.28499.CDS.1496
   MetaNetX MNXR93706

3. a-galactosidase (stachyose), EC 3.2.1.22
   H2O + Stachyose <-> D-Galactose + Raffinose  (cytoplasm)
   Genes: g.28499.CDS.1496
   MetaNetX MNXR35877

4. Raffinose galactohydrolase, EC 3.2.1.22
   H2O + Raffinose -> D-Galactose + Sucrose  (cytoplasm)
   Genes: g.28499.CDS.1496
   MetaNetX MNXR32322

5. sucrose hydrolyzing enzyme, EC 3.2.1.26
   H2O + Sucrose -> D-Fructose + D-glucose  (cytoplasm)
   Genes: g.28499.CDS.397
   MetaNetX MNXR93687

6. Xylotetraose degradation
   4 H2O + Xylooligosaccharide, xylotetraose -> 4 aldehydo-D-xylose  (cytoplasm)

Genes: g.28499.CDS.1102, g.28499.CDS.1417, g.28499.CDS.1496, g.28499.CDS.397